Gut microbiome atlas model msp_0745: Phenylalanine metabolism
Organism: Lachnospiraceae bacterium UBA7096 (metagenomic species pangenome msp_0745)
6 reactions.
The model file names no subsystems; reactions are grouped by the subsystem or pathway that their identifiers have in BiGG, VMH, KEGG or MetaCyc, so a group may be only a fragment of its pathway.

reaction | equation | compartment | EC | gene rule | PMID
acetaldehyde:NAD+ oxidoreductase (CoA-acetylating) | NAD + CoA + Acetaldehyde => NADH + Acetyl-CoA + H+ | cytosol | 1.2.1.10 | - | -
L-Phenylalanine:2-oxoglutarate aminotransferase | 2-Oxoglutarate + L-Phenylalanine <=> L-Glutamate + Phenylpyruvate | cytosol | 2.6.1.1, 2.6.1.1, 2.6.1.9, 2.6.1.5, 2.6.1.57, 2.6.1.58, 2.6.1.9 | - | -
Phenylpyruvate:oxygen oxidoreductase (hydroxylating,decarboxylating) | O2 + Phenylpyruvate => CO2 + 2-Hydroxyphenylacetate | cytosol | 1.13.11.27 | - | -
Succinyl-CoA:acetyl-CoA C-acyltransferase | CoA + 3-Oxoadipyl-CoA => Acetyl-CoA + Succinyl-CoA | cytosol | 2.3.1.16, 2.3.1.174 | - | -
S-Adenosyl-L-methionine:caffeoyl-CoA 3-O-methyltransferase | S-Adenosyl-L-methionine + Caffeoyl-CoA => S-Adenosyl-homocysteine + H+ + Feruloyl-CoA | cytosol | 2.1.1.104 | - | -
(S)-3-hydroxyacyl-CoA:NAD+ oxidoreductase | NADH + H+ + 3-Oxoadipyl-CoA => NAD + (3S)-3-Hydroxyadipyl-CoA | cytosol | 1.1.1.35 | - | -